Psychrobacter_cryohalolentis_S28_bc23_testmultiplegenomes (TheMEMOLab/SalmonMicrobialGenomeAtlas_SMGA), a genome-scale metabolic model of Psychrobacter cryohalolentis: subsystems with one or two reactions
The model file names no subsystems; reactions are grouped by the subsystem or pathway that their identifiers have in BiGG, VMH, KEGG or MetaCyc, so a group may be only a fragment of its pathway.

(aminomethyl)phosphonate degradation
1. diphosphate phosphohydrolase, EC 3.6.1.1
   H2O + Diphosphate => H+ + 2 Phosphate  (cytosol)
   Genes: Psychrobacter_cryohalolentis_S28_bc23__testmultiplegenomes.RAST.CDS.1198

iron reduction and absorption
1. Fe2 plus NAD plus oxidoreductase, EC 1.16.1.7
   H+ + 2 Fe2+ + NAD+ => 2 Iron (Fe3+) + NADH  (cytosol)
   Genes: unknown gene

pyruvate fermentation to acetate and lactate I
1. pyruvate NAD plus 2 oxidoreductase CoA acetylating, EC 1.2.1.-, 1.2.1.M10, 1.2.4.1
   Pyruvate + NAD+ + CoA => CO2 + NADH + Acetyl-CoA  (cytosol)
   Genes: Psychrobacter_cryohalolentis_S28_bc23__testmultiplegenomes.RAST.CDS.840 or Psychrobacter_cryohalolentis_S28_bc23__testmultiplegenomes.RAST.CDS.1165 or Psychrobacter_cryohalolentis_S28_bc23__testmultiplegenomes.RAST.CDS.1166

pyruvate fermentation to ethanol II
1. pyruvate carboxy lyase acetaldehyde forming, EC 4.1.1.1
   H+ + Pyruvate => CO2 + Acetaldehyde  (cytosol)
   Genes: Psychrobacter_cryohalolentis_S28_bc23__testmultiplegenomes.RAST.CDS.988

Taurine and hypotaurine metabolism
1. acetyl CoA phosphate acetyltransferase, EC 2.3.1.8
   Phosphate + Acetyl-CoA <=> CoA + Acetyl phosphate  (cytosol)
   Genes: Psychrobacter_cryohalolentis_S28_bc23__testmultiplegenomes.RAST.CDS.238
2. ATP acetate phosphotransferase, EC 2.7.2.1, 2.7.2.15
   ATP + Acetate <=> ADP + Acetyl phosphate  (cytosol)
   Genes: Psychrobacter_cryohalolentis_S28_bc23__testmultiplegenomes.RAST.CDS.239

superoxide radicals degradation
1. superoxide superoxide oxidoreductase, EC 1.15.1.1
   O2 + Hydrogen peroxide => 2 H+ + 2 Superoxide anion  (cytosol)
   Genes: Psychrobacter_cryohalolentis_S28_bc23__testmultiplegenomes.RAST.CDS.2058 or Psychrobacter_cryohalolentis_S28_bc23__testmultiplegenomes.RAST.CDS.2410

Pentose and glucuronate interconversions
1. UTP alpha D glucose 1 phosphate uridylyltransferase, EC 2.7.7.9
   UTP + D-Glucose 1-phosphate => Diphosphate + UDPglucose  (cytosol)
   Genes: Psychrobacter_cryohalolentis_S28_bc23__testmultiplegenomes.RAST.CDS.121
2. UDP glucose NAD plus 6 oxidoreductase, EC 1.1.1.22
   H2O + 2 NAD+ + UDPglucose <=> 3 H+ + 2 NADH + UDP-D-glucuronate  (cytosol)
   Genes: Psychrobacter_cryohalolentis_S28_bc23__testmultiplegenomes.RAST.CDS.123

Galactose metabolism
1. UDP glucose 4 epimerase, EC 5.1.3.2
   UDPglucose <=> UDPgalactose  (cytosol)
   Genes: Psychrobacter_cryohalolentis_S28_bc23__testmultiplegenomes.RAST.CDS.120

D-Alanine metabolism
1. alanine racemase, EC 5.1.1.1
   L-Alanine <=> D-Alanine  (cytosol)
   Genes: Psychrobacter_cryohalolentis_S28_bc23__testmultiplegenomes.RAST.CDS.1580
2. D alanine D alanine ligase ADP forming, EC 6.3.2.4
   ATP + 2 D-Alanine => H+ + ADP + Phosphate + D-Alanyl-D-alanine  (cytosol)
   Genes: Psychrobacter_cryohalolentis_S28_bc23__testmultiplegenomes.RAST.CDS.2199

Carbon fixation pathways in prokaryotes
1. Succinate acceptor oxidoreductase, EC 1.3.99.1
   H+ + FAD + Succinate => Fumarate + FADH2  (cytosol)
   Genes: Psychrobacter_cryohalolentis_S28_bc23__testmultiplegenomes.RAST.CDS.112 or Psychrobacter_cryohalolentis_S28_bc23__testmultiplegenomes.RAST.CDS.111
2. propanoyl CoA NADP plus 2 oxidoreductase, EC 1.3.1.-, 1.3.1.84
   NADPH + Propenoyl-CoA <=> NADP+ + Propanoyl-CoA  (cytosol)
   Genes: Psychrobacter_cryohalolentis_S28_bc23__testmultiplegenomes.RAST.CDS.1928 or Psychrobacter_cryohalolentis_S28_bc23__testmultiplegenomes.RAST.CDS.18

trehalose biosynthesis I
1. UDP glucose D glucose 6 phosphate 1 alpha D glucosyltransferase, EC 2.4.1.15
   UDPglucose + D-Glucose 6-phosphate <=> UDP + Alpha,alpha'-Trehalose 6-phosphate  (cytosol)
   Genes: Psychrobacter_cryohalolentis_S28_bc23__testmultiplegenomes.RAST.CDS.1953 or Psychrobacter_cryohalolentis_S28_bc23__testmultiplegenomes.RAST.CDS.1952

Sulfur metabolism
1. adenosine 3 5 bisphosphate sulfite oxidized thioredoxin oxidoreductase 3 phosphoadenosine 5 phosphosulfate forming, EC 1.8.4.8
   Reduced thioredoxin + 3'-Phosphoadenylyl sulfate => H+ + Sulfite + Oxidized thioredoxin + Adenosine 3',5'-bisphosphate  (cytosol)
   Genes: Psychrobacter_cryohalolentis_S28_bc23__testmultiplegenomes.RAST.CDS.1514 or Psychrobacter_cryohalolentis_S28_bc23__testmultiplegenomes.RAST.CDS.2475
2. hydrogen sulfide NADP plus oxidoreductase, EC 1.8.1.2, 1.8.2.2
   3 H+ + 3 NADPH + Sulfite => 3 H2O + 3 NADP+ + Hydrogen sulfide  (cytosol)
   Genes: Psychrobacter_cryohalolentis_S28_bc23__testmultiplegenomes.RAST.CDS.1512

beta-alanine biosynthesis II
1. Propanoate CoA ligase AMP forming, EC 6.2.1.1, 6.2.1.17
   ATP + CoA + Propionate (n-C3:0) => H+ + Diphosphate + AMP + Propanoyl-CoA  (cytosol)
   Genes: Psychrobacter_cryohalolentis_S28_bc23__testmultiplegenomes.RAST.CDS.1643

Carbon fixation in photosynthetic organisms
1. D Fructose 6 phosphate D glyceraldehyde 3 phosphate glycolaldehyde transferase, EC 2.2.1.1
   D-Fructose 6-phosphate + Glyceraldehyde 3-phosphate <=> D-Erythrose 4-phosphate + D-Xylulose 5-phosphate  (cytosol)
   Genes: Psychrobacter_cryohalolentis_S28_bc23__testmultiplegenomes.RAST.CDS.1997
2. Sedoheptulose 1 7 bisphosphate D glyceraldehyde 3 phosphate lyase, EC 4.1.2.-, 4.1.2.13
   Sedoheptulose 1,7-bisphosphate <=> Dihydroxyacetone phosphate + D-Erythrose 4-phosphate  (cytosol)
   Genes: Psychrobacter_cryohalolentis_S28_bc23__testmultiplegenomes.RAST.CDS.749 or Psychrobacter_cryohalolentis_S28_bc23__testmultiplegenomes.RAST.CDS.95

Inositol phosphate metabolism
1. 1D myo Inositol 1 phosphate phosphohydrolase, EC 3.1.3.25
   H2O + 1D-myo-Inositol 1-phosphate => Phosphate + Myo-Inositol  (cytosol)
   Genes: Psychrobacter_cryohalolentis_S28_bc23__testmultiplegenomes.RAST.CDS.269
2. 1D myo Inositol 4 phosphate phosphohydrolase, EC 3.1.3.25
   H2O + 1D-myo-Inositol 4-phosphate => Phosphate + Myo-Inositol  (cytosol)
   Genes: Psychrobacter_cryohalolentis_S28_bc23__testmultiplegenomes.RAST.CDS.269

Butanoate metabolism
1. Acetoacetate CoA ligase AMP forming, EC 6.2.1.16
   ATP + CoA + Acetoacetate => H+ + Diphosphate + AMP + Acetoacetyl-CoA  (cytosol)
   Genes: Psychrobacter_cryohalolentis_S28_bc23__testmultiplegenomes.RAST.CDS.373 and (Psychrobacter_cryohalolentis_S28_bc23__testmultiplegenomes.RAST.CDS.1315 or Psychrobacter_cryohalolentis_S28_bc23__testmultiplegenomes.RAST.CDS.2327 or Psychrobacter_cryohalolentis_S28_bc23__testmultiplegenomes.RAST.CDS.2328 or Psychrobacter_cryohalolentis_S28_bc23__testmultiplegenomes.RAST.CDS.1314)
2. R03544, EC 1.1.1.-
   H+ + NADH + Butanal => NAD+ + Butanol  (cytosol)
   Genes: Psychrobacter_cryohalolentis_S28_bc23__testmultiplegenomes.RAST.CDS.1128

Tyrosine metabolism
1. 4 fumarylacetoacetate fumarylhydrolase, EC 3.7.1.2
   H+ + Fumarate + Acetoacetate <=> H2O + 4 Fumarylacetoacetate  (cytosol)
   Genes: Psychrobacter_cryohalolentis_S28_bc23__testmultiplegenomes.RAST.CDS.1695 or Psychrobacter_cryohalolentis_S28_bc23__testmultiplegenomes.RAST.CDS.363
2. 5 Carboxymethyl 2 hydroxymuconate delta2 delta4 2 oxo delta3 isomerase, EC 5.3.3.10
   5cm2hmu <=> 5c2o3ed  (cytosol)
   Genes: Psychrobacter_cryohalolentis_S28_bc23__testmultiplegenomes.RAST.CDS.151

superpathway of (Kdo)2-lipid A biosynthesis
1. D arabinose 5 phosphate aldose ketose isomerase, EC 5.3.1.13
   D-Arabinose 5-phosphate <=> D-Ribulose 5-phosphate  (cytosol)
   Genes: Psychrobacter_cryohalolentis_S28_bc23__testmultiplegenomes.RAST.CDS.1613

Fructose and mannose metabolism
1. D mannose 6 phosphate 1 6 phosphomutase, EC 5.4.2.8
   D-Mannose 6-phosphate <=> D-Mannose 1-phosphate  (cytosol)
   Genes: Psychrobacter_cryohalolentis_S28_bc23__testmultiplegenomes.RAST.CDS.124 or Psychrobacter_cryohalolentis_S28_bc23__testmultiplegenomes.RAST.CDS.635
2. D Fructose 1 phosphate D glyceraldehyde 3 phosphate lyase, EC 4.1.2.13
   D-Fructose 1-phosphate <=> Dihydroxyacetone phosphate + D-Glyceraldehyde  (cytosol)
   Genes: Psychrobacter_cryohalolentis_S28_bc23__testmultiplegenomes.RAST.CDS.749

L-lysine biosynthesis I
1. L Aspartate 4 semialdehyde hydro lyase adding pyruvate and cyclizing, EC 4.2.1.52
   Pyruvate + L-Aspartate 4-semialdehyde => 2 H2O + H+ + 2,3-Dihydrodipicolinate  (cytosol)
   Genes: Psychrobacter_cryohalolentis_S28_bc23__testmultiplegenomes.RAST.CDS.165

L-valine degradation I
1. isobutyryl CoA dehydrogenase, EC 1.3.8.-
   FADH2 + 2-Methylprop-2-enoyl-CoA => H+ + FAD + Isobutyryl-CoA  (cytosol)
   Genes: Psychrobacter_cryohalolentis_S28_bc23__testmultiplegenomes.RAST.CDS.1641

Starch and sucrose metabolism
1. Trehalose 6 phosphate phosphohydrolase, EC 3.1.3.12
   H2O + Alpha,alpha'-Trehalose 6-phosphate => Phosphate + Trehalose  (cytosol)
   Genes: Psychrobacter_cryohalolentis_S28_bc23__testmultiplegenomes.RAST.CDS.1954

phenylmercury acetate degradation
1. Hg NADP plus oxidoreductase, EC 1.16.1.1
   NADP+ + hg <=> H+ + NADPH + Mercury charged 2  (cytosol)
   Genes: Psychrobacter_cryohalolentis_S28_bc23__testmultiplegenomes.RAST.CDS.1002

Aminobenzoate degradation
1. 4 Nitrophenyl phosphate phosphohydrolase, EC 3.1.3.1, 3.1.3.2, 3.1.3.41
   H2O + 4-nitrophenyl phosphate(2-) => Phosphate + 4-Nitrophenol  (cytosol)
   Genes: Psychrobacter_cryohalolentis_S28_bc23__testmultiplegenomes.RAST.CDS.2619

Biosynthesis of siderophore group nonribosomal peptides
1. Isochorismate pyruvate hydrolase, EC 3.3.2.1
   H2O + Isochorismate => Pyruvate + 2,3-Dihydro-2,3-dihydroxybenzoate  (cytosol)
   Genes: Psychrobacter_cryohalolentis_S28_bc23__testmultiplegenomes.RAST.CDS.2403 or Psychrobacter_cryohalolentis_S28_bc23__testmultiplegenomes.RAST.CDS.53

aminopropanol phosphate biosynthesis II
1. R03758
   H+ + L-2-Amino-3-oxobutanoate => CO2 + Aminoacetone  (cytosol)
   Genes: Psychrobacter_cryohalolentis_S28_bc23__testmultiplegenomes.RAST.CDS.2445

catechol degradation to beta-ketoadipate
1. 2 5 Dihydro 5 oxofuran 2 acetate lyase decyclizing, EC 5.5.1.1
   Mucolactone <=> H+ + Cis,cis-Muconate  (cytosol)
   Genes: Psychrobacter_cryohalolentis_S28_bc23__testmultiplegenomes.RAST.CDS.1049 or Psychrobacter_cryohalolentis_S28_bc23__testmultiplegenomes.RAST.CDS.1394
2. 5 oxo 2 5 dihydrofuran 2 acetate delta3 delat2 isomerase, EC 5.3.3.4
   Mucolactone <=> 5-Oxo-4,5-dihydrofuran-2-acetate  (cytosol)
   Genes: Psychrobacter_cryohalolentis_S28_bc23__testmultiplegenomes.RAST.CDS.1048 or Psychrobacter_cryohalolentis_S28_bc23__testmultiplegenomes.RAST.CDS.1393

Cyanoamino acid metabolism
1. 5 Glutamyl peptide amino acid 5 glutamyltransferase, EC 2.3.2.2
   L-Glutamate + L-3-Cyanoalanine <=> H2O + Gamma-Glutamyl-beta-cyanoalanine  (cytosol)
   Genes: Psychrobacter_cryohalolentis_S28_bc23__testmultiplegenomes.RAST.CDS.1342

Tryptophan metabolism
1. R04293
   2 Amino 3 carboxymuconate semialdehyde => H2O + Quinolinate  (cytosol)
   Genes: unknown gene

rubber biosynthesis
1. Farnesyl diphosphate Isopentenyl diphosphate farnesyl cistransferase, EC 2.5.1.-
   Isopentenyl diphosphate + Farnesyl diphosphate => H+ + Diphosphate + Trans,trans,cis-Geranylgeranyl diphosphate  (cytosol)
   Genes: Psychrobacter_cryohalolentis_S28_bc23__testmultiplegenomes.RAST.CDS.1850 or Psychrobacter_cryohalolentis_S28_bc23__testmultiplegenomes.RAST.CDS.1849

formaldehyde oxidation II (glutathione-dependent)
1. S hydroxymethylglutathione NADP plus oxidoreductase, EC 1.1.1.284
   NADP+ + Hydroxymethylglutathione <=> H+ + NADPH + S-Formylglutathione  (cytosol)
   Genes: Psychrobacter_cryohalolentis_S28_bc23__testmultiplegenomes.RAST.CDS.2100

adenosylcobalamin biosynthesis II (aerobic)
1. S adenosyl L methionine uroporphyrinogen III C methyltransferase, EC 2.1.1.107
   S-Adenosyl-L-methionine + Uroporphyrinogen III <=> H+ + S-Adenosyl-L-homocysteine + pre1  (cytosol)
   Genes: Psychrobacter_cryohalolentis_S28_bc23__testmultiplegenomes.RAST.CDS.1515 or Psychrobacter_cryohalolentis_S28_bc23__testmultiplegenomes.RAST.CDS.1451
2. S adenosyl L methionine precorrin 1 C methyltransferase, EC 2.1.1.107
   S-Adenosyl-L-methionine + pre1 <=> S-Adenosyl-L-homocysteine + Dihydrosirohydrochlorin  (cytosol)
   Genes: Psychrobacter_cryohalolentis_S28_bc23__testmultiplegenomes.RAST.CDS.1515 or Psychrobacter_cryohalolentis_S28_bc23__testmultiplegenomes.RAST.CDS.1451

long-chain fatty acid activation
1. acyl coenzyme A ligase, EC 6.2.1.3
   ATP + CoA + Tetradecanoate (n-C14:0) => H+ + Diphosphate + AMP + Tetradecanoyl-CoA (n-C14:0CoA)  (cytosol)
   Genes: Psychrobacter_cryohalolentis_S28_bc23__testmultiplegenomes.RAST.CDS.2327 or Psychrobacter_cryohalolentis_S28_bc23__testmultiplegenomes.RAST.CDS.2328 or Psychrobacter_cryohalolentis_S28_bc23__testmultiplegenomes.RAST.CDS.1315 or Psychrobacter_cryohalolentis_S28_bc23__testmultiplegenomes.RAST.CDS.1314
2. acyl coenzyme A ligase, EC 6.2.1.3
   ATP + CoA + Octadecanoate (n-C18:0) => H+ + Diphosphate + AMP + Stearoyl-CoA (n-C18:0CoA)  (cytosol)
   Genes: Psychrobacter_cryohalolentis_S28_bc23__testmultiplegenomes.RAST.CDS.1314 or Psychrobacter_cryohalolentis_S28_bc23__testmultiplegenomes.RAST.CDS.2328 or Psychrobacter_cryohalolentis_S28_bc23__testmultiplegenomes.RAST.CDS.2327 or Psychrobacter_cryohalolentis_S28_bc23__testmultiplegenomes.RAST.CDS.1315

Lipoic acid metabolism
1. ATP lipoate adenylyltransferase, EC 2.7.7.63
   ATP + Lipoate => Diphosphate + Lipoyl-AMP(1-)  (cytosol)
   Genes: Psychrobacter_cryohalolentis_S28_bc23__testmultiplegenomes.RAST.CDS.203
2. ATP lipoate adenylyltransferase, EC 2.7.7.63
   ATP + Lipoate => Diphosphate + Lipoyl-AMP(1-)  (cytosol)
   Genes: Psychrobacter_cryohalolentis_S28_bc23__testmultiplegenomes.RAST.CDS.203

Geraniol degradation
1. 3 hydroxy 3 4 methylpent 3 en 1 ylglutaryl CoA acetate lyase 7 methyl 3 oxooct 6 enoyl CoA forming, EC 4.1.3.26, 4.1.3.4
   3hgcoa <=> Acetate + 7moonlcoa  (cytosol)
   Genes: Psychrobacter_cryohalolentis_S28_bc23__testmultiplegenomes.RAST.CDS.377

9-decynoate biosynthesis
1. acyl acyl carrier protein synthetase n C10 0, EC 6.2.1.20
   ATP + ACP + Decanoate (n-C10:0) => H+ + Diphosphate + AMP + Decanoyl-ACP (n-C10:0ACP)  (cytosol)
   Genes: Psychrobacter_cryohalolentis_S28_bc23__testmultiplegenomes.RAST.CDS.581

ATP biosynthesis
1. F1 ATPase, EC 3.6.3.14, 7.1.2.2
   ADP [cytosol] + Phosphate [cytosol] + 4 H+ [extracellular space] <=> ATP [cytosol] + H2O [cytosol] + 3 H+ [cytosol]
   Genes: Psychrobacter_cryohalolentis_S28_bc23__testmultiplegenomes.RAST.CDS.2520 or Psychrobacter_cryohalolentis_S28_bc23__testmultiplegenomes.RAST.CDS.2521 or (Psychrobacter_cryohalolentis_S28_bc23__testmultiplegenomes.RAST.CDS.2515 and Psychrobacter_cryohalolentis_S28_bc23__testmultiplegenomes.RAST.CDS.2518 and Psychrobacter_cryohalolentis_S28_bc23__testmultiplegenomes.RAST.CDS.2517 and Psychrobacter_cryohalolentis_S28_bc23__testmultiplegenomes.RAST.CDS.2523 and Psychrobacter_cryohalolentis_S28_bc23__testmultiplegenomes.RAST.CDS.2516 and Psychrobacter_cryohalolentis_S28_bc23__testmultiplegenomes.RAST.CDS.2519) or Psychrobacter_cryohalolentis_S28_bc23__testmultiplegenomes.RAST.CDS.2522

superpathway of histidine, purine, and pyrimidine biosynthesis
1. S dihydroorotate quinone oxidoreductase, EC 1.3.3.1, 1.3.5.2
   dhor_S + Ubiquinone-8 => Orotate + Ubiquinol-8  (cytosol)
   Genes: Psychrobacter_cryohalolentis_S28_bc23__testmultiplegenomes.RAST.CDS.1217

sporopollenin precursors biosynthesis
1. lauroyl CoA hydrolase, EC 3.1.2.2
   H2O + Dodecanoyl-CoA (n-C12:0CoA) => H+ + CoA + Dodecanoate (n-C12:0)  (cytosol)
   Genes: Psychrobacter_cryohalolentis_S28_bc23__testmultiplegenomes.RAST.CDS.2468

Biosynthesis of unsaturated fatty acids
1. Stearoyl CoA hydrolase, EC 3.1.2.2
   H2O + Stearoyl-CoA (n-C18:0CoA) => H+ + CoA + Octadecanoate (n-C18:0)  (cytosol)
   Genes: Psychrobacter_cryohalolentis_S28_bc23__testmultiplegenomes.RAST.CDS.2468

glycerol-3-phosphate to cytochrome bo oxidase electron transfer
1. sn glycerol 3 phosphate ubiquinone 8 oxidoreductase, EC 1.1.5.3, 1.1.99.5
   Glycerol 3-phosphate + Ubiquinone-8 => Dihydroxyacetone phosphate + Ubiquinol-8  (cytosol)
   Genes: Psychrobacter_cryohalolentis_S28_bc23__testmultiplegenomes.RAST.CDS.14
2. anaerobic glycerol 3 phosphate dehydrogenase, EC 1.1.5.3, 1.1.99.5
   Glycerol 3-phosphate + 2-Demethylmenaquinone 8 => Dihydroxyacetone phosphate + 2-Demethylmenaquinol 8  (cytosol)
   Genes: Psychrobacter_cryohalolentis_S28_bc23__testmultiplegenomes.RAST.CDS.14

Lipid A-core biosynthesis (E. coli K-12)
1. RXN0 5118c, EC 2.4.-.-
   3 H+ + ADP-L-glycero-D-manno-heptose + KDO(2)-lipid (A) => ADP + Heptosyl-kdo2-lipidA  (cytosol)
   Genes: unknown gene
2. RXN0 5061c, EC 2.-.-.-
   ADP-L-glycero-D-manno-heptose + Heptosyl-kdo2-lipidA => ADP + Heptosyl-heptosyl-kdo2-lipidA  (cytosol)
   Genes: unknown gene

aerobic respiration I (cytochrome c)
1. dihydronicotinamide adenine dinucleotide coenzyme Q reductase, EC 1.6.5.2, 1.6.5.3, 1.6.5.9
   H+ + NADH + Ubiquinone-8 => NAD+ + Ubiquinol-8  (cytosol)
   Genes: Psychrobacter_cryohalolentis_S28_bc23__testmultiplegenomes.RAST.CDS.90 or Psychrobacter_cryohalolentis_S28_bc23__testmultiplegenomes.RAST.CDS.19 or Psychrobacter_cryohalolentis_S28_bc23__testmultiplegenomes.RAST.CDS.1127
2. fumarate reductase complex ie FRD involved in anaerobic respiration repressed in aerobic respiration, EC 1.3.5.1, 1.3.99.1
   Succinate + Ubiquinone-8 => Fumarate + Ubiquinol-8  (cytosol)
   Genes: (Psychrobacter_cryohalolentis_S28_bc23__testmultiplegenomes.RAST.CDS.112 and Psychrobacter_cryohalolentis_S28_bc23__testmultiplegenomes.RAST.CDS.111) or Psychrobacter_cryohalolentis_S28_bc23__testmultiplegenomes.RAST.CDS.114 or Psychrobacter_cryohalolentis_S28_bc23__testmultiplegenomes.RAST.CDS.113

superpathway of phospholipid biosynthesis I (bacteria)
1. acyl CoA sn glycerol 3 phosphate 1 O acyltransferase, EC 2.3.1.15
   Glycerol 3-phosphate + Stearoyl-CoA (n-C18:0CoA) => CoA + 1-octadecanoyl-sn-glycerol 3-phosphate  (cytosol)
   Genes: Psychrobacter_cryohalolentis_S28_bc23__testmultiplegenomes.RAST.CDS.149

thiamine diphosphate biosynthesis I (E. coli)
1. thiamin phosphate synthase, EC 2.5.1.3
   2 H+ + 2-Methyl-4-amino-5-hydroxymethylpyrimidine diphosphate + 2-[(2R,5Z)-2-Carboxy-4-methylthiazol-5(2H)-ylidene]ethyl phosphate => Diphosphate + CO2 + Thiamin monophosphate  (cytosol)
   Genes: Psychrobacter_cryohalolentis_S28_bc23__testmultiplegenomes.RAST.CDS.744

lipoate biosynthesis and incorporation III (Bacillus)
1. octanoyl GcvH transferase, EC 2.3.1.181
   Octanoyl-ACP (n-C8:0ACP) + Gcv-H <=> H+ + ACP + N(6)-octanoyl-L-lysine residue  (cytosol)
   Genes: Psychrobacter_cryohalolentis_S28_bc23__testmultiplegenomes.RAST.CDS.1199

L-lysine degradation VII
1. RXN 8243c
   Hydrogen peroxide + 6-Amino-2-oxohexanoate => H2O + CO2 + 5-Aminopentanoate  (cytosol)
   Genes: unknown gene

guanylyl molybdenum cofactor biosynthesis
1. MobA, EC 2.7.7.77
   GTP + Mo-molybdopterin <=> Diphosphate + MGD  (cytosol)
   Genes: Psychrobacter_cryohalolentis_S28_bc23__testmultiplegenomes.RAST.CDS.779

cytidylyl molybdenum cofactor biosynthesis
1. molybdenum cofactor cytidylyltransferase, EC 2.7.7.76
   CTP + Mo-molybdopterin <=> Diphosphate + MCD  (cytosol)
   Genes: Psychrobacter_cryohalolentis_S28_bc23__testmultiplegenomes.RAST.CDS.1955

thiazole biosynthesis II (aerobic bacteria)
1. thiazole synthase, EC 2.8.1.10
   2 H2O + H+ + 2-[(2R,5Z)-2-Carboxy-4-methylthiazol-5(2H)-ylidene]ethyl phosphate + C-terminal Gly-Gly residue => 1-deoxy-D-xylulose 5-phosphate + imogly + C-terminal Gly-NH-CH(2)-C(O)SH residue  (cytosol)
   Genes: Psychrobacter_cryohalolentis_S28_bc23__testmultiplegenomes.RAST.CDS.271

biotin biosynthesis II
1. L lysine 8 amino 7 oxononanoate aminotransferase, EC 2.6.1.105
   L-Lysine + 8-Amino-7-oxononanoate <=> 7,8-Diaminononanoate + L 2 Aminoadipate 6 semialdehyde  (cytosol)
   Genes: Psychrobacter_cryohalolentis_S28_bc23__testmultiplegenomes.RAST.CDS.396

bis(guanylyl molybdenum cofactor) biosynthesis
1. R_rxn41683
   H+ + Mo-molybdopterin + M02488 <=> H2O + bis(molybdenum cofactor)  (cytosol)
   Genes: Psychrobacter_cryohalolentis_S28_bc23__testmultiplegenomes.RAST.CDS.779
2. R_rxn44539, EC 2.7.7.77
   2 GTP + bis(molybdenum cofactor) <=> 2 Diphosphate + bis(guanylyl molybdopterin) cofactor  (cytosol)
   Genes: Psychrobacter_cryohalolentis_S28_bc23__testmultiplegenomes.RAST.CDS.779

arsenic detoxification (yeast)
1. arsenite proton antiport
   H+ [extracellular space] + Arsenite [cytosol] <=> H+ [cytosol] + Arsenite [extracellular space]
   Genes: Psychrobacter_cryohalolentis_S28_bc23__testmultiplegenomes.RAST.CDS.1583

methylerythritol phosphate pathway I
1. R_rxn43581, EC 1.17.7.3
   H2O + 1-hydroxy-2-methyl-2-(E)-butenyl 4-diphosphate + Oxidized-flavodoxins <=> 2 H+ + 2-C-methyl-D-erythritol 2,4-cyclodiphosphate + Reduced-flavodoxins  (cytosol)
   Genes: Psychrobacter_cryohalolentis_S28_bc23__testmultiplegenomes.RAST.CDS.715

methanogenesis from H2 and CO2
1. R_rxn46184, EC 1.2.7.12
   H2O + 2 Oxidized ferredoxin + Formyl-methanofurans <=> H+ + CO2 + 2 Reduced ferredoxin + Methanofurans  (cytosol)
   Genes: Psychrobacter_cryohalolentis_S28_bc23__testmultiplegenomes.RAST.CDS.2398